Sulfur metabolism in Chlamydia trachomatis serovar G (strain G/9768)
Subsystem of Path2Models BMID000000142818, a genome-scale metabolic model of Chlamydia trachomatis serovar G (strain G/9768). It holds 5 reactions and 2 genes.
The model assigns no subsystems; reactions are grouped by the KEGG pathway of their KEGG reaction, so a group may be only a fragment of its pathway. Arrows are two-way because the pipeline did not curate directions.

1. 3'-Phospho-5'-adenylyl sulfate 3'-phosphohydrolase, EC 3.1.3.7
   H2O + 3'-phosphoadenosine-5'-phosphosulfate <=> adenosine 5'-phosphosulfate + phosphate  (intracellular)
   Genes: G9768_04100

2. ATP:adenylylsulfate 3'-phosphotransferase, EC 2.7.1.25
   H(+) + 3'-phosphoadenosine-5'-phosphosulfate + ADP <=> adenosine 5'-phosphosulfate + ATP  (intracellular)
   Genes: G9768_04100

3. hydrogen-sulfide:NADP+ oxidoreductase, EC 1.8.1.2, 1.8.2.2
   3 H2O + 3 NADP(+) + hydrogen sulfide <=> 3 H(+) + 3 NADPH + HSO(3)(-)  (intracellular)
   Genes: G9768_02255

4. Hydrogen-sulfide:ferredoxin oxidoreductase, EC 1.8.7.1
   8 H(+) + 3 reduced ferredoxin + HSO(3)(-) <=> 3 oxidized ferredoxin + 3 H2O + hydrogen sulfide  (intracellular)
   Genes: G9768_02255

5. hydrogen-sulfide:acceptor oxidoreductase, EC 1.8.99.1
   3 H2O + hydrogen sulfide + an oxidized electron acceptor <=> 6 H(+) + AH2 + HSO(3)(-)  (intracellular)
   Genes: G9768_02255

Genes: G9768_04100, G9768_02255